Amino sugar and nucleotide sugar metabolism in Companilactobacillus nodensis DSM 19682 = JCM 14932 = NBRC 107160
Subsystem of Lactobacillus nodensis DSM 19682 = JCM 14932 = NBRC 107160 (Tjmoutinho/Lactobacillus), a genome-scale metabolic model of Companilactobacillus nodensis DSM 19682 = JCM 14932 = NBRC 107160. It holds 14 reactions and 14 genes.
The model file names no subsystems; reactions are grouped by the subsystem or pathway that their identifiers have in BiGG, VMH, KEGG or MetaCyc, so a group may be only a fragment of its pathway.

reaction | equation | compartment | EC | gene rule | PMID
rxn01750_c: CDPglucose 4,6-hydro-lyase | CDP-glucose => H2O + CDP-4-dehydro-6-deoxy-D-glucose | cytosol | 4.2.1.45 | 1423775_._4_._peg_._2442 | -
rxn01322_c: N-Acetylneuraminate pyruvate-lyase (N-acetyl-D-mannosamine-forming) | Neu5Ac <=> Pyruvate + N-Acetyl-D-mannosamine | cytosol | 2.7.1.59, 4.1.3.3, 4.2.1.66 | 1423775_._4_._peg_._727 or 1423775_._4_._peg_._727 | -
rxn01951_c: ATP:N-acyl-D-mannosamine 6-phosphotransferase | ATP + N-Acetyl-D-mannosamine <=> ADP + H+ + N-Acetylmannosamine 6-phosphate | cytosol | 2.7.1.60 | 1423775_._4_._peg_._786 | -
rxn01506_c: N-Acetyl-D-glucosamine 6-phosphate 2-epimerase | N-Acetyl-D-glucosamine 6-phosphate <=> N-Acetylmannosamine 6-phosphate | cytosol | 5.1.3.9 | 1423775_._4_._peg_._728 | -
rxn02975_c: CDP-3,6-dideoxy-D-glucose 2-epimerase | CDPparatose <=> CDPtyvelose | cytosol | 5.1.3.10 | 1423775_._4_._peg_._1602 | -
rxn02285_c: UDP-N-acetylmuramate:NADP+ oxidoreductase | NADP + UDP-MurNAc <=> NADPH + H+ + UDP-N-acetylglucosamine enolpyruvate | cytosol | 1.1.1.158, 1.3.1.98 | 1423775_._4_._peg_._2254 | -
rxn00461_c: Phosphoenolpyruvate:UDP-N-acetyl-D-glucosamine 1-carboxyvinyl-transferase | UDP-N-acetylglucosamine + Phosphoenolpyruvate <=> Phosphate + UDP-N-acetylglucosamine enolpyruvate | cytosol | 2.5.1.7 | 1423775_._4_._peg_._2202 or 1423775_._4_._peg_._348 | -
rxn03638_c: Acetyl-CoA:D-glucosamine-1-phosphate N-acetyltransferase | Acetyl-CoA + D-Glucosamine1-phosphate => CoA + H+ + N-Acetyl-D-glucosamine1-phosphate | cytosol | 2.3.1.157 | 1423775_._4_._peg_._336 and 1423775_._4_._peg_._336 | -
rxn00293_c: UTP:N-acetyl-alpha-D-glucosamine-1-phosphate uridylyltransferase | UTP + N-Acetyl-D-glucosamine1-phosphate <=> PPi + UDP-N-acetylglucosamine | cytosol | 2.7.7.23 | (1423775_._4_._peg_._336 and 1423775_._4_._peg_._336) or 1423775_._4_._peg_._832 | -
rxn00292_c: UDP-N-acetyl-D-glucosamine 2-epimerase | H2O + UDP-N-acetylglucosamine => UDP + N-Acetyl-D-mannosamine | cytosol | 3.2.1.183, 5.1.3.14 | 1423775_._4_._peg_._1602 | -
rxn00295_c: UDP-N-acetyl-D-glucosamine 4-epimerase | UDP-N-acetylglucosamine <=> UDP-N-acetyl-D-galactosamine | cytosol | 5.1.3.2, 5.1.3.7 | 1423775_._4_._peg_._264 | -
rxn00297_c: UDP-N-acetyl-D-glucosamine 2-epimerase | UDP-N-acetylglucosamine <=> UDP-N-acetyl-D-mannosamine | cytosol | 5.1.3.14 | 1423775_._4_._peg_._1602 | -
rxn01485_c: D-Glucosamine 1-phosphate 1,6-phosphomutase | D-Glucosamine1-phosphate <=> D-Glucosamine phosphate | cytosol | 5.4.2.10 | 1423775_._4_._peg_._1764 or 1423775_._4_._peg_._2258 | -
rxn00552_c: D-glucosamine-6-phosphate aminohydrolase (ketol isomerizing) | H2O + D-Glucosamine phosphate => NH3 + D-fructose-6-phosphate | cytosol | 3.5.99.6 | 1423775_._4_._peg_._1210 | -